Metabolism of xenobiotics by cytochrome P450 in Planococcus glaciei
Subsystem of 459472.19 (emmamglass/ProbioticsAndWomensHealth), a genome-scale metabolic model of Planococcus glaciei. It holds 20 reactions and 14 genes.
The model file names no subsystems; reactions are grouped by the subsystem or pathway that their identifiers have in BiGG, VMH, KEGG or MetaCyc, so a group may be only a fragment of its pathway.
Gene identifiers with a prefix, such as bbt:BBta_6889, appear to be sequence matches in KEGG and can belong to other species.

- GSH + 2,3-Epoxyaflatoxin B1 ⇌ Aflatoxin B1exo-8,9-epoxide-GSH in the cytosol. glutathione-S-transferase (EC 2.5.1.18), encoded by bbt:BBta_6889 or abs:AZOBR_p1130155 or rbd:ALSL_1589 or dja:HY57_09920 or sas:SAS0873.
- 2,2-Dichlorooxirane + GSH ⇌ 2-(S-Glutathionyl)acetyl chloride + Cl- + H+ in the cytosol. 1,1-Dichloroethylene-Epoxide:Glutathione S-(Chloroepoxyethyl)Transferase [2-(S-Glutathionyl)Acetyl-Chloride-Forming] (EC 2.5.1.18), encoded by bbt:BBta_6889 or abs:AZOBR_p1130155 or rbd:ALSL_1589 or dja:HY57_09920 or sas:SAS0873.
- TCE + GSH ⇌ DCVG + H+ + Cl- in the cytosol. Trichloroethene:Glutathione S-(1,2-Dichlorovinyl)Transferase (EC 2.5.1.18), encoded by bbt:BBta_6889 or abs:AZOBR_p1130155 or rbd:ALSL_1589 or dja:HY57_09920 or sas:SAS0873.
- GSH + 2-(S-Glutathionyl)acetyl chloride ⇌ 2-(S-Glutathionyl)acetyl glutathione + H+ + Cl- in the cytosol. 2-(S-Glutathionyl)Acetyl-Chloride:Glutathione 2-(S-Glutathionyl)Acetyltransferase (EC 2.5.1.18), encoded by bbt:BBta_6889 or abs:AZOBR_p1130155 or rbd:ALSL_1589 or dja:HY57_09920 or sas:SAS0873.
- Chloroacetyl chloride + GSH ⇌ S-(2-Chloroacetyl)glutathione + H+ + Cl- in the cytosol. Chloroacetyl-Chloride:Glutathione S-Chloroacetyltransferase (EC 2.5.1.18), encoded by bbt:BBta_6889 or abs:AZOBR_p1130155 or rbd:ALSL_1589 or dja:HY57_09920 or sas:SAS0873.
- 1-Nitronaphthalene-5,6-oxide + GSH ⇌ 1-Nitro-5-hydroxy-6-glutathionyl-5,6-dihydronaphthalene in the cytosol. 1-Nitro-5-Hydroxy-6-Glutathionyl-5,6-Dihydronaphthalene Glutathione-Lyase (Epoxide-Forming) (EC 2.5.1.18), encoded by bbt:BBta_6889 or abs:AZOBR_p1130155 or rbd:ALSL_1589 or dja:HY57_09920 or sas:SAS0873.
- 1-Nitronaphthalene-7,8-oxide + GSH ⇌ 1-Nitro-7-hydroxy-8-glutathionyl-7,8-dihydronaphthalene in the cytosol. 1-Nitro-7-Hydroxy-8-Glutathionyl-7,8-Dihydronaphthalene Glutathione-Lyase (Epoxide-Forming) (EC 2.5.1.18), encoded by bbt:BBta_6889 or abs:AZOBR_p1130155 or rbd:ALSL_1589 or dja:HY57_09920 or sas:SAS0873.
- Bromobenzene-2,3-oxide + GSH ⇌ 2,3-Dihydro-2-S-glutathionyl-3-hydroxy bromobenzene in the cytosol. 2,3-Dihydro-2-S-Glutathionyl-3-Hydroxy Bromobenzene Glutathione-Lyase (Epoxide-Forming) (EC 2.5.1.18), encoded by bbt:BBta_6889 or abs:AZOBR_p1130155 or rbd:ALSL_1589 or dja:HY57_09920 or sas:SAS0873.
- Benzo[a]pyrene-cis-7,8-dihydrodiol + GSH ⇌ 7,8-Dihydro-7-hydroxy-8-S-glutathionyl-benzo[a]pyrene + H2O in the cytosol. 7,8-dihydro-7-hydroxy-8-S-glutathionyl-benzo[a]pyrene hydrolase (EC 2.5.1.18), encoded by bbt:BBta_6889 or abs:AZOBR_p1130155 or rbd:ALSL_1589 or dja:HY57_09920 or sas:SAS0873.
- (1S,2R)-Naphthalene epoxide + GSH ⇌ (1S)-Hydroxy-(2S)-glutathionyl-1,2-dihydronaphthalene in the cytosol. (1S)-Hydroxy-(2S)-Glutathionyl-1,2-Dihydronaphthalene Glutathione-Lyase (Epoxide-Forming) (EC 2.5.1.18), encoded by bbt:BBta_6889 or abs:AZOBR_p1130155 or rbd:ALSL_1589 or dja:HY57_09920 or sas:SAS0873.
- 2,2-Dichloroacetaldehyde + GSH ⇌ S-(2,2-Dichloro-1-hydroxy)ethyl glutathione in the cytosol. S-(2,2-Dichloro-1-Hydroxy)Ethyl-Glutathione 2,2-Dichloroacetaldehyde-Lyase (Glutathione-Forming) (EC 2.5.1.18), encoded by bbt:BBta_6889 or abs:AZOBR_p1130155 or rbd:ALSL_1589 or dja:HY57_09920 or sas:SAS0873.
- Benzo[a]pyrene-4,5-oxide + GSH ⇌ 4,5-Dihydro-4-hydroxy-5-S-glutathionyl-benzo[a]pyrene in the cytosol. 4,5-Dihydro-4-Hydroxy-5-S-Glutathionyl-Benzo[A]Pyrene Glutathione-Lyase (Epoxide-Forming) (EC 2.5.1.18), encoded by bbt:BBta_6889 or abs:AZOBR_p1130155 or rbd:ALSL_1589 or dja:HY57_09920 or sas:SAS0873.
- 2-Bromoacetaldehyde + GSH ⇌ HBr + S-(Formylmethyl)glutathione + H+ in the cytosol. 2-Bromoacetaldehyde:Glutathione S-(Formylmethyl)Transferase (EC 2.5.1.18), encoded by bbt:BBta_6889 or abs:AZOBR_p1130155 or rbd:ALSL_1589 or dja:HY57_09920 or sas:SAS0873.
- 1,2-Dibromoethane + GSH ⇌ Glutathione episulfonium ion + H+ + 2 HBr in the cytosol. 1,2-Dibromoethane:Glutathione Ethylenetransferase (EC 2.5.1.18), encoded by bbt:BBta_6889 or abs:AZOBR_p1130155 or rbd:ALSL_1589 or dja:HY57_09920 or sas:SAS0873.
- GSH + (1S,2R)-Naphthalene epoxide ⇌ (1R)-Glutathionyl-(2R)-hydroxy-1,2-dihydronaphthalene in the cytosol. (1R)-Glutathionyl-(2R)-Hydroxy-1,2-Dihydronaphthalene Glutathione-Lyase (Epoxide-Forming) (EC 2.5.1.18), encoded by bbt:BBta_6889 or abs:AZOBR_p1130155 or rbd:ALSL_1589 or dja:HY57_09920 or sas:SAS0873.
- Bromobenzene-3,4-oxide + GSH ⇌ 3,4-Dihydro-3-hydroxy-4-S-glutathionyl bromobenzene in the cytosol. 3,4-Dihydro-3-Hydroxy-4-S-Glutathionyl Bromobenzene Glutathione-Lyase (Epoxide-Forming) (EC 2.5.1.18), encoded by bbt:BBta_6889 or abs:AZOBR_p1130155 or rbd:ALSL_1589 or dja:HY57_09920 or sas:SAS0873.
- GSH + 1-Nitronaphthalene-5,6-oxide ⇌ 1-Nitro-5-glutathionyl-6-hydroxy-5,6-dihydronaphthalene in the cytosol. 1-Nitro-5-Glutathionyl-6-Hydroxy-5,6-Dihydronaphthalene Glutathione-Lyase (Epoxide-Forming) (EC 2.5.1.18), encoded by bbt:BBta_6889 or abs:AZOBR_p1130155 or rbd:ALSL_1589 or dja:HY57_09920 or sas:SAS0873.
- (1R,2S)-Naphthalene epoxide + GSH ⇌ (1R)-Hydroxy-(2R)-glutathionyl-1,2-dihydronaphthalene in the cytosol. (1R)-Hydroxy-(2R)-Glutathionyl-1,2-Dihydronaphthalene Glutathione-Lyase (Epoxide-Forming) (EC 2.5.1.18), encoded by bbt:BBta_6889 or abs:AZOBR_p1130155 or rbd:ALSL_1589 or dja:HY57_09920 or sas:SAS0873.
- GSH + 1-Nitronaphthalene-7,8-oxide ⇌ 1-Nitro-7-glutathionyl-8-hydroxy-7,8-dihydronaphthalene in the cytosol. 1-Nitro-7-Glutathionyl-8-Hydroxy-7,8-Dihydronaphthalene Glutathione-Lyase (Epoxide-Forming) (EC 2.5.1.18), encoded by bbt:BBta_6889 or abs:AZOBR_p1130155 or rbd:ALSL_1589 or dja:HY57_09920 or sas:SAS0873.
- Chloral hydrate + NADH + H+ ⇌ Trichloroethanol + H2O + NAD in the cytosol. Trichloroethanol:NAD+ oxidoreductase (EC 1.1.1.1), encoded by btk:BT9727_0165 or reh:H16_B1699 or pgq:FK545_03755 or hya:HY04AAS1_1631 or btb:BMB171_C3171 or oih:OB2801 or efq:DR75_2149 or bxe:Bxe_B2518 or ene:ENT_01630.